Propanoate metabolism - Streptomyces sp. SAT1
KEGG pathway strt00640
Organism: Streptomyces sp. SAT1 (Prokaryotes > Bacteria > Actinomycetota > Streptomyces)
The steps and any description are KEGG's general ones. This genome's genes are matched to them by orthology.
Class: Metabolism > Carbohydrate metabolism

## Propanoyl-CoA metabolism, propanoyl-CoA => succinyl-CoA (module M00741, complete in this genome)
1. Propanoyl-CoA => (S)-Methylmalonyl-CoA. ATP + Propanoyl-CoA + HCO3- <=> ADP + Orthophosphate + (S)-Methylmalonyl-CoA (R01859, EC 6.4.1.3). Catalysed by acetyl-CoA/propionyl-CoA/long-chain acyl-CoA carboxylase, biotin carboxylase, biotin carboxyl carrier protein: A8713_19755; propionyl-CoA/long-chain acyl-CoA carboxylase carboxyl transferase subunit: A8713_19775; acyl-CoA carboxylase epsilon subunit: A8713_19770.
2. (S)-Methylmalonyl-CoA <=> (R)-Methylmalonyl-CoA. (R)-Methylmalonyl-CoA <=> (S)-Methylmalonyl-CoA (R02765, EC 5.1.99.1). Catalysed by methylmalonyl-CoA/ethylmalonyl-CoA epimerase: A8713_21770.
3. (R)-Methylmalonyl-CoA <=> Succinyl-CoA (R00833, EC 5.4.99.2). Catalysed by methylmalonyl-CoA mutase: A8713_27900, A8713_27905; methylmalonyl-CoA mutase, N-terminal domain: A8713_19550.

## Further reactions
  Propenoyl-CoA <=> 3-Hydroxypropionyl-CoA. 3-Hydroxypropionyl-CoA <=> Propenoyl-CoA + H2O (R03045, EC 4.2.1.17). Catalysed by enoyl-CoA hydratase: A8713_24695, A8713_22080; 3-hydroxyacyl-CoA dehydrogenase / enoyl-CoA hydratase / 3-hydroxybutyryl-CoA epimerase: A8713_27215.
  3-Oxopropanoate => Acetyl-CoA. 3-Oxopropanoate + CoA + NAD+ <=> Acetyl-CoA + CO2 + NADH + H+ (R00705, EC 1.2.1.18, 1.2.1.27). Catalysed by malonate-semialdehyde dehydrogenase (acetylating) / methylmalonate-semialdehyde dehydrogenase: A8713_10850, A8713_24675.
  3-Oxopropanoate => Acetyl-CoA. 3-Oxopropanoate + CoA + NADP+ <=> Acetyl-CoA + CO2 + NADPH + H+ (R00706, EC 1.2.1.18). Catalysed by malonate-semialdehyde dehydrogenase (acetylating) / methylmalonate-semialdehyde dehydrogenase: A8713_10850, A8713_24675.
  2-Methylcitrate => (Z)-But-2-ene-1,2,3-tricarboxylate. 2-Methylcitrate <=> (Z)-But-2-ene-1,2,3-tricarboxylate + H2O (R04424, EC 4.2.1.79). Catalysed by 2-methylcitrate dehydratase: A8713_24725.
  (2S,3R)-3-Hydroxybutane-1,2,3-tricarboxylate <=> Succinate. (2S,3R)-3-Hydroxybutane-1,2,3-tricarboxylate <=> Pyruvate + Succinate (R00409, EC 4.1.3.30). Catalysed by methylisocitrate lyase: A8713_24730.
  Propanoyl-CoA <=> Propionyladenylate. Propionyladenylate + CoA <=> AMP + Propanoyl-CoA (R00926, EC 6.2.1.1). Catalysed by acetyl-CoA synthetase: A8713_17095, A8713_25830.
  Propionyladenylate <=> Propanoate. ATP + Propanoate <=> Diphosphate + Propionyladenylate (R01354, EC 6.2.1.1). Catalysed by acetyl-CoA synthetase: A8713_17095, A8713_25830.
  Propanoyl phosphate <=> Propanoyl-CoA. Propanoyl-CoA + Orthophosphate <=> Propanoyl phosphate + CoA (R00921, EC 2.3.1.8). Catalysed by phosphate acetyltransferase: A8713_21875.
  Thiamin diphosphate + 2-Oxobutanoate => 2-(alpha-Hydroxypropyl)thiamine diphosphate. 2-Oxobutanoate + Thiamin diphosphate <=> 2-(alpha-Hydroxypropyl)thiamine diphosphate + CO2 (R10996, EC 1.2.4.4). Catalysed by 2-oxoisovalerate dehydrogenase E1 component subunit alpha: A8713_16040, A8713_16100; 2-oxoisovalerate dehydrogenase E1 component subunit beta: A8713_16105, A8713_16045.
  2-(alpha-Hydroxypropyl)thiamine diphosphate + Enzyme N6-(lipoyl)lysine <=> Enzyme N6-(S-propyldihydrolipoyl)lysine + Thiamin diphosphate (R10997, EC 1.2.4.4). Catalysed by 2-oxoisovalerate dehydrogenase E1 component subunit alpha: A8713_16040, A8713_16100; 2-oxoisovalerate dehydrogenase E1 component subunit beta: A8713_16105, A8713_16045.
  Enzyme N6-(S-propyldihydrolipoyl)lysine => Enzyme N6-(dihydrolipoyl)lysine + Propanoyl-CoA. Propanoyl-CoA + Enzyme N6-(dihydrolipoyl)lysine <=> CoA + Enzyme N6-(S-propyldihydrolipoyl)lysine (R10998, EC 2.3.1.168). Catalysed by 2-oxoisovalerate dehydrogenase E2 component (dihydrolipoyl transacylase): A8713_16110, A8713_16050.
  Enzyme N6-(dihydrolipoyl)lysine => Enzyme N6-(lipoyl)lysine. Enzyme N6-(dihydrolipoyl)lysine + NAD+ <=> Enzyme N6-(lipoyl)lysine + NADH + H+ (R07618, EC 1.8.1.4). Catalysed by dihydrolipoyl dehydrogenase: A8713_30475, A8713_08335.
  Propanoate <=> Propanoyl phosphate. ATP + Propanoate <=> ADP + Propanoyl phosphate (R01353, EC 2.7.2.1). Catalysed by acetate kinase: A8713_21870.
  beta-Alanine <=> 3-Oxopropanoate. beta-Alanine + 2-Oxoglutarate <=> 3-Oxopropanoate + L-Glutamate (R00908, EC 2.6.1.19). Catalysed by 4-aminobutyrate aminotransferase: A8713_26220; 4-aminobutyrate aminotransferase / (S)-3-amino-2-methylpropionate transaminase / 5-aminovalerate transaminase: A8713_23215.
  Acetyl-CoA => Malonyl-CoA. ATP + Acetyl-CoA + HCO3- <=> ADP + Orthophosphate + Malonyl-CoA (R00742, EC 6.4.1.2). Catalysed by acetyl-CoA/propionyl-CoA/long-chain acyl-CoA carboxylase, biotin carboxylase, biotin carboxyl carrier protein: A8713_19755.
  (S)-Methylmalonate semialdehyde => Propanoyl-CoA. (S)-Methylmalonate semialdehyde + CoA + NAD+ <=> Propanoyl-CoA + CO2 + NADH + H+ (R00935, EC 1.2.1.27). Catalysed by malonate-semialdehyde dehydrogenase (acetylating) / methylmalonate-semialdehyde dehydrogenase: A8713_10850, A8713_24675.
  Succinate <=> Succinyl-CoA. ATP + Succinate + CoA <=> ADP + Orthophosphate + Succinyl-CoA (R00405, EC 6.2.1.5). Catalysed by succinyl-CoA synthetase alpha subunit: A8713_19220; succinyl-CoA synthetase beta subunit: A8713_19215.

## Compounds on the reference map, across all species
Acetyl-CoA; Succinate; Thiamin diphosphate; Malonyl-CoA; Succinyl-CoA; beta-Alanine; Propanoyl-CoA; 2-Oxobutanoate; Glycerone phosphate; Propanoate; (S)-Lactate; 3-Oxopropanoate; (S)-Lactaldehyde; Propanal; Acrylic acid; Methylglyoxal; Propane-1,2-diol; (S)-Methylmalonyl-CoA; Propynoate; Lactoyl-CoA; Propenoyl-CoA; 3-Hydroxypropanoate; (R)-Methylmalonyl-CoA; Methylmalonate; 2-Methylcitrate; beta-Alanyl-CoA; Propanoyl phosphate; (Z)-But-2-ene-1,2,3-tricarboxylate; (2S,3R)-3-Hydroxybutane-1,2,3-tricarboxylate; Hydroxyacetone; 3-Hydroxypropionyl-CoA; Propane-1-ol; Propionyladenylate; 2-Hydroxybutanoic acid; 3-Oxopropionyl-CoA; (S)-Methylmalonate semialdehyde; Enzyme N6-(lipoyl)lysine; Enzyme N6-(dihydrolipoyl)lysine; 2-(alpha-Hydroxypropyl)thiamine diphosphate; Enzyme N6-(S-propyldihydrolipoyl)lysine; 2-Methyl-trans-aconitate

## Modules complete in this genome
  Propanoyl-CoA metabolism, propanoyl-CoA => succinyl-CoA (M00741)
  Methylcitrate cycle (M00982)

## Related pathways
  Glycolysis / Gluconeogenesis; Citrate cycle (TCA cycle); Glycine, serine and threonine metabolism; Cysteine and methionine metabolism; Valine, leucine and isoleucine degradation; beta-Alanine metabolism; Pyruvate metabolism; C5-Branched dibasic acid metabolism; Pantothenate and CoA biosynthesis
